One subsystem of AGORA2 Staphylococcus aureus M0823, a genome-scale metabolic model of Staphylococcus aureus M0823, version 2.01: 7 reactions and 8 genes.

reaction | equation | compartment | EC | gene rule | PMID
1-pyrroline-5-carboxylate dehydrogenase | 1-Pyrroline-5-carboxylate + 2 H2O + NAD+ → L-glutamate + H+ + NADH | cytosol | 1.5.1.12 | U3K_RS17220 | -
Glutamine Synthetase | ATP + L-glutamate + Ammonium → ADP + L-glutamine + H+ + phosphate | cytosol | 6.3.1.2 | 1158699.3.1283_18.peg | -
L-Glutamate:NADP+ oxidoreductase (transaminating) | 2 L-glutamate + NADP+ ⇌ 2-Oxoglutarate + L-glutamine + H+ + NADPH | cytosol | 1.4.1.13 | U3K_RS06230 and U3K_RS06225 | -
D-alanine transaminase | 2-Oxoglutarate + D-alanine ⇌ D-Glutamate + Pyruvate | cytosol | 2.6.1.21 | U3K_RS13120 | -
glutamate racemase | D-Glutamate ⇌ L-glutamate | cytosol | 5.1.1.3 | 1158699.3.1061.peg | -
glutamate synthase (NADH2) | 2-Oxoglutarate + L-glutamine + H+ + NADH → 2 L-glutamate + NAD+ | cytosol | 1.4.1.13 | 1158699.3.394_1.peg or 1158699.3.395_2.peg | -
1-pyrroline-5-carboxylate dehydrogenase | L-Glutamate 5-semialdehyde + H2O + NAD+ → L-glutamate + 2 H+ + NADH | cytosol | 1.5.1.12 | U3K_RS17220 | -

Genes: U3K_RS13120, 1158699.3.1283_18.peg, U3K_RS06230, U3K_RS06225, 1158699.3.1061.peg, 1158699.3.394_1.peg, 1158699.3.395_2.peg, U3K_RS17220

Subsystem: Glutamate metabolism